One subsystem of AGORA2 Streptococcus agalactiae BSU165, a genome-scale metabolic model of Streptococcus agalactiae BSU165, version 2.01: 5 reactions and 5 genes.

1. L-Alanine Transaminase, EC 2.6.1.2
   2-Oxoglutarate + L-alanine <-> L-glutamate + Pyruvate  (cytosol)
   Genes: 1154831.3.444.peg
   Rhea 19456; KEGG R00258; MetaNetX MNXR95698

2. ATP:L-glutamate 1-phosphotransferase
   ATP + L-glutamate + proton <-> ADP + L-Glutamyl 1-phosphate  (cytosol)
   Genes: SAG0106_RS120340 or QOR44_RS08600

3. Glutamine Synthetase, EC 6.3.1.2
   ATP + L-glutamate + Ammonium -> ADP + L-glutamine + proton + hydrogenphosphate  (cytosol)
   Genes: 1154831.3.361_18.peg
   Rhea 16172; KEGG R00253; MetaNetX MNXR100024

4. glutamate racemase, EC 5.1.1.3
   D-Glutamate <-> L-glutamate  (cytosol)
   Genes: 1154831.3.515.peg
   MetaNetX MNXR31606

5. 1-pyrroline-5-carboxylate dehydrogenase, EC 1.5.1.12
   1-Pyrroline-5-carboxylate + 2 Water + Nicotinamide adenine dinucleotide -> L-glutamate + proton + Nicotinamide adenine dinucleotide - reduced  (cytosol)
   MetaNetX MNXR69619

Genes: 1154831.3.444.peg, SAG0106_RS120340, QOR44_RS08600, 1154831.3.361_18.peg, 1154831.3.515.peg

Subsystem: Glutamate metabolism